One subsystem of KBase model GCF_000016525.1, a genome-scale metabolic model of Methanobrevibacter smithii ATCC 35061: 3 reactions and 2 genes.
The model file names no subsystems; reactions are grouped by the subsystem or pathway that their identifiers have in BiGG, VMH, KEGG or MetaCyc, so a group may be only a fragment of its pathway.

1. thiazole phosphate synthesis
   ATP + L-Tyrosine + L-Cysteine + 1-deoxy-D-xylulose5-phosphate => H2O + CO2 + PPi + AMP + L-Alanine + 2 H+ + 4-Methyl-5--2-phosphoethyl-thiazole + 4-Hydroxy-benzylalcohol  (cytosol)
   Genes: MSM_RS01285

2. Cobalt-precorrin-2 C(20)-methyltransferase, EC 2.1.1.151
   S-Adenosyl-L-methionine + 2 H+ + Cobalt-precorrin 2 <=> S-Adenosyl-homocysteine + Cobalt-precorrin 3  (cytosol)
   Genes: cobI [MSM_RS06805]

3. S-adenosylmethione:2-demethylmenaquinone methyltransferase
   S-Adenosyl-L-methionine + 2-Demethylmenaquinone 8 => S-Adenosyl-homocysteine + H+ + Menaquinone 8  (cytosol)

Subsystem: Cofactor and Prosthetic Group Biosynthesis